A KEGG organism pathway
Organism: Devosia sp. I507 (Prokaryotes > Bacteria > Alphaproteobacteria > Devosia)
The steps and any description are KEGG's general ones. This genome's genes are matched to them by orthology.

Reactions:
  L-Tyrosine <=> 3-(4-Hydroxyphenyl)pyruvate. L-Tyrosine + 2-Oxoglutarate <=> 3-(4-Hydroxyphenyl)pyruvate + L-Glutamate (R00734, EC 2.6.1.1, 2.6.1.9). Catalysed by aspartate aminotransferase: C4375_13750; aspartate aminotransferase: C4375_03325; histidinol-phosphate aminotransferase: C4375_09075, C4375_15060.
  4-Fumarylacetoacetate => Acetoacetate + Fumarate. Acetoacetate + Fumarate <=> 4-Fumarylacetoacetate + H2O (R01364, EC 3.7.1.2). Catalysed by fumarylacetoacetate (FAA) hydrolase: C4375_01060.
  3-Fumarylpyruvate => Pyruvate + Fumarate. 3-Fumarylpyruvate + H2O <=> Fumarate + Pyruvate (R01085, EC 3.7.1.20). Catalysed by fumarylpyruvate hydrolase: C4375_08595.
  Succinate semialdehyde => Succinate. Succinate semialdehyde + NAD+ + H2O <=> Succinate + NADH + H+ (R00713, EC 1.2.1.16). Catalysed by succinate-semialdehyde dehydrogenase / glutarate-semialdehyde dehydrogenase: C4375_14195.
  Succinate semialdehyde => Succinate. Succinate semialdehyde + NADP+ + H2O <=> Succinate + NADPH + H+ (R00714, EC 1.2.1.16, 1.2.1.79). Catalysed by succinate-semialdehyde dehydrogenase / glutarate-semialdehyde dehydrogenase: C4375_14195.
  3,4-Dihydroxyphenylethyleneglycol <=> 3,4-Dihydroxymandelaldehyde. 3,4-Dihydroxyphenylethyleneglycol + NAD+ <=> 3,4-Dihydroxymandelaldehyde + NADH + H+ (R04880, EC 1.1.1.1). Catalysed by S-(hydroxymethyl)glutathione dehydrogenase / alcohol dehydrogenase: C4375_16170.

The pathway described above: Tyrosine metabolism - Devosia sp. I507
KEGG pathway dei00350
Class: Metabolism > Amino acid metabolism
